# Cardiolipin Biosynthesis CL(10:0/i-18:0/23:0/24:0) (PW183813)

Organism: Homo sapiens
Category: Metabolic

## Summary
Cardiolipin (CL) is an important component of the inner mitochondrial membrane where it constitutes about 20% of the total lipid composition. It is essential for the optimal function of numerous enzymes that are involved in mitochondrial energy metabolism (Wikipedia). Cardiolipin biosynthesis occurs mainly in the mitochondria, but there also exists an alternative synthesis route for CDP-diacylglycerol that takes place in the endoplasmic reticulum. This second route may supplement this pathway. All membrane-localized enzymes are coloured dark green in the image. First, dihydroxyacetone phosphate (or glycerone phosphate) from glycolysis is used by the cytosolic enzyme glycerol-3-phosphate dehydrogenase [NAD(+)] to synthesize sn-glycerol 3-phosphate. Second, the mitochondrial outer membrane enzyme glycerol-3-phosphate acyltransferase esterifies an acyl-group to the sn-1 position of sn-glycerol 3-phosphate to form 1-acyl-sn-glycerol 3-phosphate (lysophosphatidic acid or LPA). Third, the enzyme 1-acyl-sn-glycerol-3-phosphate acyltransferase converts LPA into phosphatidic acid (PA or 1,2-diacyl-sn-glycerol 3-phosphate) by esterifying an acyl-group to the sn-2 position of the glycerol backbone. PA is then transferred to the inner mitochondrial membrane to continue cardiolipin synthesis. Fourth, magnesium-dependent phosphatidate cytidylyltransferase catalyzes the conversion of PA into CDP-diacylglycerol. Fifth, CDP-diacylglycerol--glycerol-3-phosphate 3-phosphatidyltransferase synthesizes phosphatidylglycerophosphate (PGP). Sixth, phosphatidylglycerophosphatase and protein-tyrosine phosphatase dephosphorylates PGP to form phosphatidylglycerol (PG). Last, cardiolipin synthase catalyzes the synthesis of cardiolipin by transferring a phosphatidyl group from a second CDP-diacylglycerol to PG. It requires a divalent metal cation cofactor.

## References
PMID 16678169, PMID 21173190, PMID 22409430, PMID 18238778, PMID 16460752